GEM-iWP2 (zhanglab/GEM-iWP2): genome-scale metabolic model of an organism or community that the file does not name
File GEM-iWP2.xml in the GitHub repository zhanglab/GEM-iWP2.

The model has 1045 reactions, 885 metabolites and 789 genes. Metabolites by compartment: cytosol 663, periplasm 117, extracellular space 105.

Subsystems (reactions, genes):
- "Transport, Extracellular": 191, 124
- "Cofactor and Prosthetic Group Biosynthesis": 135, 122
- Exchange and demand reactions: 105, 0
- "Nucleotide Salvage Pathways": 93, 41
- "Cell Envelope Biosynthesis": 71, 55
- "Alternate Carbon Metabolism": 69, 62
- "Valine, Leucine, and Isoleucine Metabolism": 40, 36
- "Purine and Pyrimidine Metabolism": 39, 39
- "Energy Metabolism": 36, 85
- "Arginine and Proline Metabolism": 35, 35
- "Fatty Acid Synthesis": 30, 16
- "Tyrosine, Tryptophan, and Phenylalanine Metabolism": 27, 29
- Reactions with no subsystem: 17, 28
- "Unassigned": 16, 14
- "Threonine and Lysine Metabolism": 16, 18
- "Histidine Metabolism": 15, 14
- "Methionine Metabolism": 14, 10
- "Glycine and Serine Metabolism": 14, 16
- "Alanine and Aspartate Metabolism": 12, 14
- "Pentose Phosphate Pathway": 12, 11
- "Cysteine Metabolism": 11, 16
- "Biomass": 10, 0
- "Citrate Cycle (TCA)": 9, 15
- "Folate Metabolism": 9, 11
- "Pyruvate Metabolism": 7, 9
- "Glutamate Metabolism": 7, 11
- "Anaplerotic Reactions": 5, 8

Biomass reaction biomass 1gDW: 0.077 Carbohydrate WP2 (1G) [cytosol] + 0.05 DNA WP2 (1g) [cytosol] + 0.175 Lipid WP2 (1g) [cytosol] + 0.034 LPS WP2 (1g) [cytosol] + 0.025 Peptidoglycan WP2 (1g) [periplasm] + 0.528 Protein WP2 (1g) [cytosol] + 0.09 RNA WP2 (1g) [cytosol] + 0.021 Trace Elements WP2 (1g) [cytosol] => Biomass [cytosol]